# Carbapenem biosynthesis - Shigella flexneri 2457T (serotype 2a)
KEGG pathway sfx00332
Organism: Shigella flexneri 2457T (serotype 2a) (Prokaryotes > Bacteria > Enterobacteria > Shigella)
Projected from a reference pathway through KEGG orthologs, so not all of it need apply to this organism.
Class: Metabolism > Biosynthesis of other secondary metabolites

[Reactions]
L-Glutamate => L-Glutamyl 5-phosphate. ATP + L-Glutamate <=> ADP + L-Glutamyl 5-phosphate (R00239, EC 2.7.2.11). Catalysed by glutamate 5-kinase: proB (S0313).
L-Glutamyl 5-phosphate => L-Glutamate 5-semialdehyde. L-Glutamate 5-semialdehyde + Orthophosphate + NADP+ <=> L-Glutamyl 5-phosphate + NADPH + H+ (R03313, EC 1.2.1.41). Catalysed by glutamate-5-semialdehyde dehydrogenase: proA (S0314).
